Transport, Inner Membrane in Streptococcus uberis 0140J
Subsystem of KBase model GCF_000009545.1, a genome-scale metabolic model of Streptococcus uberis 0140J. It holds 32 reactions and 45 genes.
The model file names no subsystems; reactions are grouped by the subsystem or pathway that their identifiers have in BiGG, VMH, KEGG or MetaCyc, so a group may be only a fragment of its pathway.

reaction | equation | compartment | EC | gene rule | PMID
D-glucosamine transport via PEP:Pyr PTS | Phosphoenolpyruvate [cytosol] + GLUM [extracellular space] <-> Pyruvate [cytosol] + D-Glucosamine phosphate [cytosol] | several | - | SUB_RS06115 | -
D-fructose transport via PEP:Pyr PTS | Phosphoenolpyruvate [cytosol] + D-Fructose [extracellular space] <-> Pyruvate [cytosol] + D-fructose-1-phosphate [cytosol] | several | - | SUB_RS03820 and SUB_RS06115 | -
mannitol transport via PEP:Pyr PTS | Phosphoenolpyruvate [cytosol] + D-Mannitol [extracellular space] <-> Pyruvate [cytosol] + D-mannitol-1-phosphate [cytosol] | several | - | SUB_RS05010 and SUB_RS06115 and SUB_RS05000 | -
maltose transport via PEP:Pyr PTS | Phosphoenolpyruvate [cytosol] + Maltose [extracellular space] <-> Pyruvate [cytosol] + maltose-6-phosphate [cytosol] | several | - | SUB_RS06115 and SUB_RS01270 | -
sucrose transport via PEP:Pyr PTS | Phosphoenolpyruvate [cytosol] + Sucrose [extracellular space] <-> Pyruvate [cytosol] + 6-Phosphosucrose [cytosol] | several | - | SUB_RS07725 and SUB_RS06115 | -
Galactitol transport via PEP:Pyr PTS | Phosphoenolpyruvate [cytosol] + Dulcose [extracellular space] <-> Pyruvate [cytosol] + Galactitol 1-phosphate [cytosol] | several | - | SUB_RS06115 | -
N-Acetyl-D-glucosamine transport via PEP:Pyr PTS | Phosphoenolpyruvate [cytosol] + N-Acetyl-D-glucosamine [extracellular space] <-> Pyruvate [cytosol] + N-Acetyl-D-glucosamine 6-phosphate [cytosol] | several | - | SUB_RS06115 | -
arbutin transport via PEP:Pyr PTS | Phosphoenolpyruvate [cytosol] + Ursin [extracellular space] <-> Pyruvate [cytosol] + Arbutin-6P [cytosol] | several | - | SUB_RS04210 and SUB_RS06115 | -
D-sorbitol transport via PEP:Pyr PTS | Phosphoenolpyruvate [cytosol] + Sorbitol [extracellular space] <-> Pyruvate [cytosol] + Sorbitol 6-phosphate [cytosol] | several | - | SUB_RS08460 and SUB_RS06115 and SUB_RS08470 and SUB_RS08465 | -
D-mannose transport via PEP:Pyr PTS | Phosphoenolpyruvate [cytosol] + D-Mannose [extracellular space] <-> Pyruvate [cytosol] + D-mannose-6-phosphate [cytosol] | several | - | SUB_RS07440 or (SUB_RS06115 and SUB_RS07430) | -
D-glucose transport via PEP:Pyr PTS | D-Glucose [extracellular space] + Phosphoenolpyruvate [cytosol] <-> Pyruvate [cytosol] + D-glucose-6-phosphate [cytosol] | several | - | SUB_RS06115 or SUB_RS01270 | -
trehalose transport via PEP:Pyr PTS | Phosphoenolpyruvate [cytosol] + TRHL [extracellular space] <-> Pyruvate [cytosol] + Trehalose 6-phosphate [cytosol] | several | - | SUB_RS06115 and SUB_RS08765 | -
nonpolar-amino-acid-transporting ATPase | H2O [cytosol] + ATP [cytosol] + L-Leucine [extracellular space] -> ADP [cytosol] + Phosphate [cytosol] + H+ [cytosol] + L-Leucine [cytosol] | several | 3.6.3.22 | SUB_RS02295 or SUB_RS02285 or SUB_RS02290 or SUB_RS02280 or SUB_RS02275 | -
arginine/ornithine antiporter | L-Arginine [extracellular space] + Ornithine [cytosol] <-> L-Arginine [cytosol] + Ornithine [extracellular space] | several | - | SUB_RS06625 and SUB_RS08515 | -
nonpolar-amino-acid-transporting ATPase | H2O [cytosol] + ATP [cytosol] + L-Methionine [extracellular space] -> ADP [cytosol] + Phosphate [cytosol] + L-Methionine [cytosol] + H+ [cytosol] | several | 3.6.3.22 | SUB_RS01970 and SUB_RS01955 | -
2-dehydro-3-deoxy-D-gluconate transport via proton symport, reversible | H+ [extracellular space] + 2-keto-3-deoxygluconate [extracellular space] <-> H+ [cytosol] + 2-keto-3-deoxygluconate [cytosol] | several | - | SUB_RS08005 | -
spermidine transport via ABC system | H2O [cytosol] + ATP [cytosol] + Spermidine [extracellular space] -> ADP [cytosol] + Phosphate [cytosol] + H+ [cytosol] + Spermidine [cytosol] | several | 3.6.3.31 | SUB_RS04165 and SUB_RS04170 and SUB_RS04155 and SUB_RS04160 | -
D-methionine transport via ABC system | H2O [cytosol] + ATP [cytosol] + D-Methionine [extracellular space] -> ADP [cytosol] + Phosphate [cytosol] + H+ [cytosol] + D-Methionine [cytosol] | several | 7.4.2.j | SUB_RS01970 and SUB_RS01955 | -
putrescine transport via ABC system | H2O [cytosol] + ATP [cytosol] + Putrescine [extracellular space] -> ADP [cytosol] + Phosphate [cytosol] + H+ [cytosol] + Putrescine [cytosol] | several | 3.6.3.31 | SUB_RS04165 and SUB_RS04170 and SUB_RS04155 and SUB_RS04160 | -
ATP phosphohydrolase (polar-amino-acid-importing) | H2O [cytosol] + ATP [cytosol] + L-Cysteine [extracellular space] -> ADP [cytosol] + Phosphate [cytosol] + H+ [cytosol] + L-Cysteine [cytosol] | several | 3.6.3.21 | SUB_RS01950 and SUB_RS07115 | -
L-arabinose transport via ABC system | H2O [cytosol] + ATP [cytosol] + L-Arabinose [extracellular space] -> ADP [cytosol] + Phosphate [cytosol] + H+ [cytosol] + L-Arabinose [cytosol] | several | - | SUB_RS01315 | -
ATP phosphohydrolase (disaccharide-importing) | H2O [cytosol] + ATP [cytosol] + Amylotriose [extracellular space] -> ADP [cytosol] + Phosphate [cytosol] + H+ [cytosol] + Amylotriose [cytosol] | several | 3.6.3.18 | SUB_RS05740 and SUB_RS05745 and SUB_RS05750 | -
Maltose-ABC transport | H2O [cytosol] + ATP [cytosol] + Maltose [extracellular space] -> ADP [cytosol] + Phosphate [cytosol] + H+ [cytosol] + Maltose [cytosol] | several | 3.6.3.18, 3.6.3.19, 3.A.1.1.- | SUB_RS01315 or (SUB_RS05740 and SUB_RS05745 and SUB_RS05750) | -
Glycine betaine transport via ABC system | H2O [cytosol] + ATP [cytosol] + BET [extracellular space] -> ADP [cytosol] + Phosphate [cytosol] + H+ [cytosol] + BET [cytosol] | several | 3.A.1.12.- | (SUB_RS08540 and SUB_RS08535) or SUB_RS04350 or SUB_RS04355 or SUB_RS08540 | -
nonpolar-amino-acid-transporting ATPase | H2O [cytosol] + ATP [cytosol] + L-Proline [extracellular space] -> ADP [cytosol] + Phosphate [cytosol] + H+ [cytosol] + L-Proline [cytosol] | several | 3.6.3.22 | SUB_RS04350 or SUB_RS04355 | -
monosaccharide-transporting ATPase | H2O [cytosol] + ATP [cytosol] + D-Ribose [extracellular space] -> ADP [cytosol] + Phosphate [cytosol] + H+ [cytosol] + D-Ribose [cytosol] | several | 3.6.3.17 | SUB_RS08245 and SUB_RS06550 and SUB_RS06535 and SUB_RS06545 and SUB_RS06540 | -
Crotono-betaine ABC transport | H2O [cytosol] + ATP [cytosol] + crotonobetaine [extracellular space] -> ADP [cytosol] + Phosphate [cytosol] + H+ [cytosol] + crotonobetaine [cytosol] | several | - | SUB_RS08535 and SUB_RS08540 | -
maltohexaose transport via ABC system | H2O [cytosol] + ATP [cytosol] + Maltohexaose [extracellular space] -> ADP [cytosol] + Phosphate [cytosol] + H+ [cytosol] + Maltohexaose [cytosol] | several | - | SUB_RS05745 or SUB_RS05750 or SUB_RS05740 | -
nonpolar-amino-acid-transporting ATPase | H2O [cytosol] + ATP [cytosol] + L-Isoleucine [extracellular space] -> ADP [cytosol] + Phosphate [cytosol] + H+ [cytosol] + L-Isoleucine [cytosol] | several | 3.6.3.22 | SUB_RS02295 or SUB_RS02285 or SUB_RS02290 or SUB_RS02280 | -
ATP phosphohydrolase (polar-amino-acid-importing) | H2O [cytosol] + ATP [cytosol] + L-Glutamine [extracellular space] -> ADP [cytosol] + Phosphate [cytosol] + L-Glutamine [cytosol] + H+ [cytosol] | several | 3.6.3.21, 7.4.2.1 | SUB_RS05785 and SUB_RS05790 and SUB_RS06390 | -
nonpolar-amino-acid-transporting ATPase | H2O [cytosol] + ATP [cytosol] + L-Valine [extracellular space] -> ADP [cytosol] + Phosphate [cytosol] + H+ [cytosol] + L-Valine [cytosol] | several | 3.6.3.22 | SUB_RS02295 or SUB_RS02285 or SUB_RS02290 or SUB_RS02280 | -
D-Glucose-ABC transport | H2O [cytosol] + ATP [cytosol] + D-Glucose [extracellular space] -> ADP [cytosol] + Phosphate [cytosol] + D-Glucose [cytosol] + H+ [cytosol] | several | 7.5.2.- | SUB_RS01315 | -